Pyrimidine catabolism in Staphylococcus aureus M1565
Subsystem of AGORA2 Staphylococcus aureus M1565, a genome-scale metabolic model of Staphylococcus aureus M1565, version 2.01. It holds 10 reactions and 4 genes.

1. DCMP Deaminase (DCMPDA), EC 3.5.4.12
   dCMP + Water + proton <=> dUMP + Ammonium  (cytosol)
   Genes: UEQ_RS17050

2. 5-Nucleotidase (dUMP) (NTD1), EC 3.1.3.5, 3.1.3.89
   dUMP + Water => Deoxyuridine + hydrogenphosphate  (cytosol)
   Genes: UEQ_RS09100

3. 5-Nucleotidase (UMP) (NTD2), EC 3.1.3.5
   Water + UMP => hydrogenphosphate + Uridine  (cytosol)
   Genes: UEQ_RS09100

4. Pyrimidine-Nucleoside Phosphorylase (Uracil) (PYNP2r), EC 2.4.2.2, 2.4.2.3
   hydrogenphosphate + Uridine <=> alpha-D-Ribose 1-phosphate + uracil  (cytosol)
   Genes: UEQ_RS06150

5. pyrimidine nucleoside phosphorylase cytosine (PYNP1r), EC 2.4.2.2
   cytosine + alpha-D-Ribose 1-phosphate <=> Cytidine + hydrogenphosphate  (cytosol)
   Genes: UEQ_RS06150

6. Cytidine Deaminase (CYTD), EC 3.5.4.5
   Cytidine + Water + proton => Ammonium + Uridine  (cytosol)
   Genes: UEQ_RS16950

7. 5-Nucleotidase (dCMP) (NTD3), EC 3.1.3.5, 3.1.3.89
   dCMP + Water => Deoxycytidine + hydrogenphosphate  (cytosol)
   Genes: UEQ_RS09100

8. Deoxycytidine Deaminase (DCYTD), EC 3.5.4.5
   Deoxycytidine + Water + proton => Deoxyuridine + Ammonium  (cytosol)
   Genes: UEQ_RS16950

9. 5-Nucleotidase (CMP) (NTD4), EC 3.1.3.5, 3.1.3.91
   CMP + Water => Cytidine + hydrogenphosphate  (cytosol)
   Genes: UEQ_RS09100

10. 5-Nucleotidase (dTMP) (NTD5), EC 3.1.3.35, 3.1.3.5, 3.1.3.89
   dTMP + Water => hydrogenphosphate + Thymidine  (cytosol)
   Genes: UEQ_RS09100